One subsystem of EMBL GEMs Yokenella regensburgei ATCC 49455, a genome-scale metabolic model of Yokenella regensburgei ATCC 49455: 8 reactions and 14 genes.
The model file names no subsystems; reactions are grouped by the subsystem or pathway that their identifiers have in BiGG, VMH, KEGG or MetaCyc, so a group may be only a fragment of its pathway.

1. 4 hydroxyphenylacetate 3 monooxygenase FADH2, EC 1.14.14.9
   FADH2 + O2 + 4-Hydroxyphenylacetate → FAD + H2O + 3-4-Dihydroxyphenylacetate  (cytosol)
   Genes: hpaB [WP_006816964_1] or thiD [WP_006820802_1]

2. 3 4 dihydroxyphenylacetate 2 3 dioxygenase, EC 1.13.11.15
   O2 + 3-4-Dihydroxyphenylacetate → H+ + 2-Hydroxy-5-carboxymethylmuconate-Semialdehyde  (cytosol)
   Genes: fbaB [WP_006820796_1] or hpaD [WP_038252384_1]

3. 4 carboxy 2 hydroxymuconate 6 semialdehyde dehydrogenase, EC 1.2.1.60
   H2O + NAD+ + 2-Hydroxy-5-carboxymethylmuconate-Semialdehyde → 2 H+ + NADH + 5-Carboxymethyl-2-hydroxymuconate  (cytosol)
   Genes: WP_038252381.1

4. 5 carboxymethyl 2 hydroxymuconate delta isomerase, EC 5.3.3.10
   5-Carboxymethyl-2-hydroxymuconate → 5-Carboxy-2-oxohept-3-enedioate  (cytosol)
   Genes: C7387_RS16710 [WP_006816969_1] or WP_038256452.1

5. 5 carboxy 2 oxohept 3 enedioate decarboxylation
   H+ + 5-Carboxy-2-oxohept-3-enedioate → CO2 + 2-Hydroxyhepta-2-4-dienedioate  (cytosol)
   Genes: WP_006816972.1

6. 2hh24dd hydratase
   H2O + 2-Hydroxyhepta-2-4-dienedioate → 4-Hydroxy-2-ketopimelate  (cytosol)
   Genes: hpaH [WP_006816968_1] or WP_038256449.1

7. 4h2kpi Lyase, EC 4.1.2.52
   4-Hydroxy-2-ketopimelate → Pyruvate + Succinic semialdehyde  (cytosol)
   Genes: WP_006816967.1 or WP_038256447.1

8. 4 hydroxyphenylacetate 3 monooxygenase nadh, EC 1.14.14.9
   H+ + NADH + O2 + 4-Hydroxyphenylacetate → H2O + NAD+ + 3-4-Dihydroxyphenylacetate  (cytosol)
   Genes: hpaB [WP_006816964_1] or thiD [WP_006820802_1] or WP_038252394.1 or WP_038256445.1 or (hpaB [WP_006816964_1] and WP_038252394.1)

Subsystem: 4 hydroxyphenylacetate catabolism